One subsystem of META-1 (Salb-GEM), a genome-scale metabolic model of Streptomyces albus J1074: 3 reactions and 4 genes.

- glycine + PROTEIN-LIPOYLLYSINE + H+ ⇌ AMINOMETHYLDIHYDROLIPOYL-GCVH + CO2 in the system. glycine decarboxylase;glycine dehydrogenase (EC 1.4.4.2), encoded by AGI91772.1.
- AMINOMETHYLDIHYDROLIPOYL-GCVH + H4PteGlun ⇌ ammonium + DIHYDROLIPOYL-GCVH + (-)CH2H4folate in the system. aminomethyltransferase (EC 2.1.2.10), encoded by AGI87748.1.
- DIHYDROLIPOYL-GCVH + NAD+ ⇌ NADH + PROTEIN-LIPOYLLYSINE + H+ in the system. dihydrolipoyl dehydrogenase;lipoamide dehydrogenase;H-Gcv-protein-(dihydrolipoyl)lysine:NAD+ oxidoreductase;dihydrolipoamide dehydrogenase (EC 1.8.1.4), encoded by AGI90349.1 or AGI91982.1. PMID 13767908, 13471525, 16746974, 10966480.

Genes: AGI91772.1, AGI90349.1, AGI91982.1, AGI87748.1

Subsystem: glycine cleavage